Model Exported from COBRA Toolbox (emilpaulitz/PCM): MetaCyc:L-isoleucine biosynthesis I (from threonine)
Organism: an organism or community that the file does not name
3 reactions and 4 genes.

reaction | equation | compartment | EC | gene rule | PMID
L-Isoleucine:2-oxoglutarate aminotransferase | alpha-Ketoglutarate, 2-Oxoglutarate + H+, proton + L-Isoleucine <=> Glutamate + (S)-3-Methyl-2-oxopentanoic acid | chloroplast | 2.6.1.42 | Lj2g3v1983990.1 | -
(R)-2,3-Dihydroxy-3-methylpentanoate hydro-lyase | (R)-2,3-Dihydroxy-3-methylpentanoate => H2O, water + (S)-3-Methyl-2-oxopentanoic acid | chloroplast | 4.2.1.9 | Lj6g3v1880240.1 | -
pyruvate:2-oxobutanoate acetaldehydetransferase (decarboxylating) | Pyruvate + 2 H+, proton + 2-Oxobutanoate => CO2, carbon dioxide + (S)-2-Aceto-2-hydroxybutanoate | chloroplast | 2.2.1.6 | Lj1g3v1513620.1 or Lj6g3v2043240.1 | -